One subsystem of KBase model GCF_000092825.1, a genome-scale metabolic model of Segniliparus rotundus DSM 44985: 3 reactions and 6 genes.
The model file names no subsystems; reactions are grouped by the subsystem or pathway that their identifiers have in BiGG, VMH, KEGG or MetaCyc, so a group may be only a fragment of its pathway.

reaction | equation | compartment | EC | gene rule | PMID
NMN permease | Nicotinamide ribonucleotide [extracellular space] ⇌ Nicotinamide ribonucleotide [cytosol] | several | - | SROT_RS10175 | -
FE3t4 | fe3 [extracellular space] → fe3 [cytosol] | several | - | SROT_RS15645 and SROT_RS02600 and SROT_RS08555 and SROT_RS02605 | -
Potassium uptake | K+ [extracellular space] ⇌ K+ [cytosol] | several | 1.A.1.-.- | SROT_RS01715 | -

Genes: SROT_RS10175, SROT_RS15645, SROT_RS02600, SROT_RS08555, SROT_RS02605, SROT_RS01715

Subsystem: Transport, Outer Membrane Porin